Biotin metabolism - Burkholderia mallei FMH 23344
KEGG pathway bmaf00780
Organism: Burkholderia mallei FMH 23344 (Prokaryotes > Bacteria > Betaproteobacteria > Burkholderia)
Genes are placed on KEGG's reference pathway by orthology. The organism may not use every step.
Class: Metabolism > Metabolism of cofactors and vitamins

Biotin biosynthesis, pimeloyl-ACP/CoA => biotin (module M00123, complete in this genome)
(1) Pimeloyl-[acyl-carrier protein] => 8-Amino-7-oxononanoate. Pimeloyl-[acyl-carrier protein] + L-Alanine <=> 8-Amino-7-oxononanoate + Acyl-carrier protein + CO2 (R10124, EC 2.3.1.47). Catalysed by 8-amino-7-oxononanoate synthase: bioF (DM51_3082), DM51_1928.
(2) New starting compound: Pimeloyl-CoA => 8-Amino-7-oxononanoate. Pimeloyl-CoA + L-Alanine <=> 8-Amino-7-oxononanoate + CoA + CO2 (R03210, EC 2.3.1.47). Catalysed by 8-amino-7-oxononanoate synthase: bioF, DM51_1928.
(3) 8-Amino-7-oxononanoate => 7,8-Diaminononanoate. S-Adenosyl-L-methionine + 8-Amino-7-oxononanoate <=> S-Adenosyl-4-methylthio-2-oxobutanoate + 7,8-Diaminononanoate (R03231, EC 2.6.1.62). Catalysed by adenosylmethionine---8-amino-7-oxononanoate aminotransferase: bioA (DM51_3081).
(4) 7,8-Diaminononanoate => Dethiobiotin. ATP + 7,8-Diaminononanoate + CO2 <=> ADP + Orthophosphate + Dethiobiotin (R03182, EC 6.3.3.3). Catalysed by dethiobiotin synthetase: bioD (DM51_3083).
(5) Dethiobiotin => Biotin. Dethiobiotin + Sulfur donor + 2 S-Adenosyl-L-methionine + 2 e- + 2 H+ <=> Biotin + 2 L-Methionine + 2 5'-Deoxyadenosine (R01078, EC 2.8.1.6). Catalysed by biotin synthase: bioB (DM51_3084).

Pimeloyl-ACP biosynthesis, BioC-BioH pathway, malonyl-ACP => pimeloyl-ACP (module M00572, partly present)
(1) Malonyl-[acyl-carrier protein] => Malonyl-[acp] methyl ester. S-Adenosyl-L-methionine + Malonyl-[acyl-carrier protein] <=> S-Adenosyl-L-homocysteine + Malonyl-[acp] methyl ester (R09543, EC 2.1.1.197). Catalysed by malonyl-CoA O-methyltransferase: DM51_2794.
(2) Malonyl-[acp] methyl ester => 3-Ketoglutaryl-[acp] methyl ester. Malonyl-[acp] methyl ester + Malonyl-[acyl-carrier protein] <=> 3-Ketoglutaryl-[acp] methyl ester + CO2 + Acyl-carrier protein (R10115, EC 2.3.1.179). Catalysed by 3-oxoacyl-[acyl-carrier-protein] synthase II: fabF (DM51_323), DM51_4869.
(3) 3-Ketoglutaryl-[acp] methyl ester => 3-Hydroxyglutaryl-[acp] methyl ester. 3-Ketoglutaryl-[acp] methyl ester + NADPH + H+ <=> 3-Hydroxyglutaryl-[acp] methyl ester + NADP+ (R10116, EC 1.1.1.100). Catalysed by 3-oxoacyl-[acyl-carrier protein] reductase: DM51_1558, fabG (DM51_321), DM51_504, DM51_4774, DM51_5019.
(4) 3-Hydroxyglutaryl-[acp] methyl ester => Enoylglutaryl-[acp] methyl ester. 3-Hydroxyglutaryl-[acp] methyl ester <=> Enoylglutaryl-[acp] methyl ester + H2O (R10117, EC 4.2.1.59). Catalysed by 3-hydroxyacyl-[acyl-carrier-protein] dehydratase: fabZ (DM51_1245).
(5) Enoylglutaryl-[acp] methyl ester => Glutaryl-[acp] methyl ester. Enoylglutaryl-[acp] methyl ester + NADPH + H+ <=> Glutaryl-[acp] methyl ester + NADP+ (R10118, EC 1.3.1.10). Catalysed by enoyl-[acyl-carrier protein] reductase I: DM51_5049, DM51_1307.
(6) Glutaryl-[acp] methyl ester => 3-Ketopimeloyl-[acp] methyl ester. Glutaryl-[acp] methyl ester + Malonyl-[acyl-carrier protein] <=> 3-Ketopimeloyl-[acp] methyl ester + CO2 + Acyl-carrier protein (R10119, EC 2.3.1.179). Catalysed by 3-oxoacyl-[acyl-carrier-protein] synthase II: fabF, DM51_4869.
(7) 3-Ketopimeloyl-[acp] methyl ester => 3-Hydroxypimeloyl-[acp] methyl ester. 3-Ketopimeloyl-[acp] methyl ester + NADPH + H+ <=> 3-Hydroxypimeloyl-[acp] methyl ester + NADP+ (R10120, EC 1.1.1.100). Catalysed by 3-oxoacyl-[acyl-carrier protein] reductase: DM51_1558, fabG, DM51_504, DM51_4774, DM51_5019.
(8) 3-Hydroxypimeloyl-[acp] methyl ester => Enoylpimeloyl-[acp] methyl ester. 3-Hydroxypimeloyl-[acp] methyl ester <=> Enoylpimeloyl-[acp] methyl ester + H2O (R10121, EC 4.2.1.59). Catalysed by 3-hydroxyacyl-[acyl-carrier-protein] dehydratase: fabZ.
(9) Enoylpimeloyl-[acp] methyl ester => Pimeloyl-[acyl-carrier protein] methyl ester. Enoylpimeloyl-[acp] methyl ester + NADPH + H+ <=> Pimeloyl-[acyl-carrier protein] methyl ester + NADP+ (R10122, EC 1.3.1.10). Catalysed by enoyl-[acyl-carrier protein] reductase I: DM51_5049, DM51_1307.
(10) Pimeloyl-[acyl-carrier protein] methyl ester => Pimeloyl-[acyl-carrier protein]. Reaction R09725. No gene is listed for this step.

Further reactions
- 8-Amino-7-(carboxyamino)nonanoate => Dethiobiotin. 8-Amino-7-(carboxyamino)nonanoate + ATP <=> Dethiobiotin + ADP + Orthophosphate (R12934, EC 6.3.3.3). Catalysed by dethiobiotin synthetase: bioD.
- Biotin => Biotinyl-5'-AMP. ATP + Biotin <=> Diphosphate + Biotinyl-5'-AMP (R01074, EC 6.3.4.15). Catalysed by BirA family transcriptional regulator, biotin operon repressor / biotin---[acetyl-CoA-carboxylase] ligase: DM51_3048.
- Biotinyl-5'-AMP => Holo-[carboxylase]. Biotinyl-5'-AMP + Apo-[carboxylase] <=> AMP + Holo-[carboxylase] (R05145, EC 6.3.4.15). Catalysed by BirA family transcriptional regulator, biotin operon repressor / biotin---[acetyl-CoA-carboxylase] ligase: DM51_3048.

Modules complete in this genome
- Biotin biosynthesis, pimeloyl-ACP/CoA => biotin (M00123)
